One subsystem of Burkholderia_SEED_model (YongNie-PKU/GSMM-models), a genome-scale metabolic model of an organism or community that the file does not name: 10 reactions and 19 genes.
The model file names no subsystems; reactions are grouped by the subsystem or pathway that their identifiers have in BiGG, VMH, KEGG or MetaCyc, so a group may be only a fragment of its pathway.

reaction | equation | compartment | EC | gene rule | PMID
(S)-3-Hydroxybutanoyl-CoA:NADP+ oxidoreductase | NADP + (S)-3-Hydroxybutyryl-CoA <=> NADPH + H+ + Acetoacetyl-CoA | cytosol_0 | 1.1.1.157 | (ABE35570.1 or ABE36494.1 or ABE36246.1 or ABE36200.1) or (ABE36200.1 or ABE36246.1 or ABE36494.1 or ABE35570.1) | -
benzoate 1,2-dioxygenase | NADH + O2 + H+ + Benzoate => NAD + cis-1,2-dihydroxybenzoate | cytosol_0 | 1.14.12.10 | ABE35040.1 or ABE35039.1 | -
1R 6S 1 6 dihydroxycyclohexa 2 4 diene 1 carboxylate NAD plus oxidoreductase decarboxylating | NAD + cis-1,2-dihydroxybenzoate => NADH + CO2 + Catechol | cytosol_0 | 1.3.1.25 | ABE35042.1 | -
Catechol:oxygen 1,2-oxidoreductase(decyclizing) | O2 + Catechol => 2 H+ + cis,cis-Muconate | cytosol_0 | 1.13.11.1 | ABE30859.1 or ABE30859.1 | -
Protocatechuate:oxygen 3,4-oxidoreductase (decyclizing) | O2 + Protocatechuate => 2 H+ + 3-Carboxy-cis,cis-muconate | cytosol_0 | 1.13.11.3 | ABE33219.1 or ABE33220.1 | -
2-Carboxy-2,5-dihydro-5-oxofuran-2-acetate lyase (decyclizing) | 4-Carboxymuconolactone <=> H+ + 3-Carboxy-cis,cis-muconate | cytosol_0 | 5.5.1.2 | ABE35308.1 | -
rxn03871 | H2O + 2-Oxocyclohexane-1-carbonyl-CoA <=> 2 H+ + Pimeloyl-CoA | cytosol_0 | 3.1.2.- | ABE32220.1 | -
4-Carboxymuconolactone carboxy-lyase | H+ + 4-Carboxymuconolactone => CO2 + 3-oxoadipate-enol-lactone | cytosol_0 | 4.1.1.44 | ABE34017.1 or ABE30600.1 or ABE34978.1 or ABE35306.1 | -
4-Carboxymethylbut-3-en-4-olide enol-lactonohydrolase | H2O + 3-oxoadipate-enol-lactone => H+ + 3-Oxoadipate | cytosol_0 | 3.1.1.24 | ABE35307.1 or ABE28762.1 or ABE34014.1 | -
rxn03898 | NADPH + O2 + H+ + Benzoate => NADP + cis-1,2-dihydroxybenzoate | cytosol_0 | 1.14.12.10 | ABE35040.1 or ABE35039.1 | -

Subsystem: Benzoate degradation